Transport, solvent extrusion in an organism or community that the file does not name
Subsystem of P3_B3 (Mvgnu/glyclact), a genome-scale metabolic model of an organism or community that the file does not name. It holds 15 reactions and 11 genes.
The model file names no subsystems; reactions are grouped by the subsystem or pathway that their identifiers have in BiGG, VMH, KEGG or MetaCyc, so a group may be only a fragment of its pathway.

reaction | equation | compartment | EC | gene rule | PMID
Ampicilin  transport out via proton antiport TtgABC system  periplasmexternal | Ampicillin [periplasm] + H+ [periplasm] => Ampicillin [extracellular space] + H+ [cytosol] | several | - | (KONNABIK_01957 and KONNABIK_01958 and KONNABIK_01959) or (KONNABIK_02686 and KONNABIK_02687 and KONNABIK_02688) | -
Chloramphenicol extrusion | Chloramphenicol [cytosol] + H+ [periplasm] => Chloramphenicol [extracellular space] + H+ [cytosol] | several | - | (KONNABIK_01957 and KONNABIK_01958 and KONNABIK_01959) or (KONNABIK_02686 and KONNABIK_02687 and KONNABIK_02688) | -
Formaldehyde extrusion pump | Formaldehyde [cytosol] + H+ [periplasm] => Formaldehyde [extracellular space] + H+ [cytosol] | several | - | KONNABIK_01470 and KONNABIK_01471 and KONNABIK_03510 | -
Formaldehyde extrusion  pp | Formaldehyde [cytosol] + H+ [periplasm] => Formaldehyde [periplasm] + H+ [cytosol] | several | - | KONNABIK_00777 | -
Indole transport out via proton antiport  cytosolexternal | H+ [periplasm] + Indole [cytosol] => H+ [cytosol] + Indole [extracellular space] | several | - | (KONNABIK_01957 and KONNABIK_01958 and KONNABIK_01959) or (KONNABIK_02686 and KONNABIK_02687 and KONNABIK_02688) | -
Indole transport out via proton antiport  periplasmexternal | H+ [periplasm] + Indole [periplasm] => H+ [cytosol] + Indole [extracellular space] | several | - | (KONNABIK_01957 and KONNABIK_01958 and KONNABIK_01959) or (KONNABIK_02686 and KONNABIK_02687 and KONNABIK_02688) | -
M xylene  transport out via proton antiport  cytosolexternal | H+ [periplasm] + M-Xylene [cytosol] => H+ [cytosol] + M-Xylene [extracellular space] | several | - | (KONNABIK_01957 and KONNABIK_01958 and KONNABIK_01959) or (KONNABIK_02686 and KONNABIK_02687 and KONNABIK_02688) | -
M xylene transport out via proton antiport  periplasmexternal | H+ [periplasm] + M-Xylene [periplasm] => H+ [cytosol] + M-Xylene [extracellular space] | several | - | (KONNABIK_01957 and KONNABIK_01958 and KONNABIK_01959) or (KONNABIK_02686 and KONNABIK_02687 and KONNABIK_02688) | -
P xylene  transport out via proton antiport  cytosolexternal | H+ [periplasm] + P-methyltoluene [cytosol] => H+ [cytosol] + P-methyltoluene [extracellular space] | several | - | (KONNABIK_01957 and KONNABIK_01958 and KONNABIK_01959) or (KONNABIK_02686 and KONNABIK_02687 and KONNABIK_02688) | -
P xylene transport out via proton antiport  periplasmexternal | H+ [periplasm] + P-methyltoluene [periplasm] => H+ [cytosol] + P-methyltoluene [extracellular space] | several | - | (KONNABIK_01957 and KONNABIK_01958 and KONNABIK_01959) or (KONNABIK_02686 and KONNABIK_02687 and KONNABIK_02688) | -
Toluene  transport out via proton antiport  cytosolexternal | H+ [periplasm] + Toluene [cytosol] => H+ [cytosol] + Toluene [extracellular space] | several | - | (KONNABIK_01957 and KONNABIK_01958 and KONNABIK_01959) or (KONNABIK_02686 and KONNABIK_02687 and KONNABIK_02688) | -
Toluene  transport out via proton antiport  cytosolperiplasm | H+ [periplasm] + Toluene [cytosol] => H+ [cytosol] + Toluene [periplasm] | several | - | KONNABIK_04230 | -
Toluene transport out via proton antiport  periplasmexternal | H+ [periplasm] + Toluene [periplasm] => H+ [cytosol] + Toluene [extracellular space] | several | - | (KONNABIK_01957 and KONNABIK_01958 and KONNABIK_01959) or (KONNABIK_02686 and KONNABIK_02687 and KONNABIK_02688) | -
Tetracycline transport via TtgABC  system | H+ [periplasm] + Tetracycline [cytosol] => H+ [cytosol] + Tetracycline [extracellular space] | several | - | (KONNABIK_01957 and KONNABIK_01958 and KONNABIK_01959) or (KONNABIK_02686 and KONNABIK_02687 and KONNABIK_02688) | -
Tetracycline Efflux  MSF | H+ [periplasm] + Tetracycline [cytosol] => H+ [cytosol] + Tetracycline [periplasm] | several | - | KONNABIK_04230 | -

Genes: KONNABIK_01957, KONNABIK_01958, KONNABIK_01959, KONNABIK_02686, KONNABIK_02687, KONNABIK_02688, KONNABIK_01470, KONNABIK_01471, KONNABIK_03510, KONNABIK_00777, KONNABIK_04230